One subsystem of 1196160.3 (emmamglass/PATHGENN), a genome-scale metabolic model of Listeria monocytogenes serotype 4b str. 81-0592: 3 reactions and 1 gene.
The model file names no subsystems; reactions are grouped by the subsystem or pathway that their identifiers have in BiGG, VMH, KEGG or MetaCyc, so a group may be only a fragment of its pathway.
Identifiers like ffa:FFWV33_04075 are KEGG genes, often of other species, which seem to stand in for this genome's matching genes.

1. rxn07804, EC 1.-.-.-
   Trinitrotoluene + 2 NADPH + 2 H+ <-> 4-Hydroxylamino-2,6-dinitrotoluene + H2O + 2 NADP  (cytosol)
   Genes: ffa:FFWV33_04075

2. rxn07807, EC 1.-.-.-
   2 NADH + 2 H+ + Trinitrotoluene <-> H2O + 2 NAD + 4-Hydroxylamino-2,6-dinitrotoluene  (cytosol)
   Genes: ffa:FFWV33_04075

3. rxn07832, EC 1.-.-.-
   2 NADH + 2 H+ + Trinitrotoluene <-> 2-Hydroxylamino-4,6-dinitrotoluene + H2O + 2 NAD  (cytosol)
   Genes: ffa:FFWV33_04075

Subsystem: Nitrotoluene degradation